Taurine and hypotaurine metabolism in Bacteroides thetaiotaomicron VPI-5482
Subsystem of modelJoint_HS_ALL_c400 (opencobra/cobratoolbox), a genome-scale metabolic model of Bacteroides thetaiotaomicron VPI-5482. It holds 7 reactions and 6 genes.

1. CYSAMO (HSCYSAMO)
   HSo2 + HScysam → 2 HSh + HShyptaur  (cytosol)

2. 3SALACBOXL (HS3SALACBOXL)
   HSh + HS3sala → HSco2 + HShyptaur  (cytosol)
   Genes: (51380.1) or (2571.1) or (2572.1) or (2571.2)

3. HYPTROX (HSHYPTROX)
   HSo2 + 2 HSh + 2 HShyptaur → 2 HStaur  (cytosol)

4. TAURtcx (HSTAURtcx)
   HSna1 [cytosol] + HStaur [cytosol] ⇌ HStaur [compartment x] + HSna1 [compartment x]
   Genes: 6533.1

5. 3SALAOX (HS3SALAOX)
   HSo2 + 2 HSh + 2 HS3sala → 2 HSLcyst  (cytosol)

6. LCYSTCBOXL (HSLCYSTCBOXL)
   HSh + HSLcyst → HSco2 + HStaur  (cytosol)
   Genes: (51380.1) or (2571.1) or (2572.1) or (2571.2)

7. CYSO (HSCYSO)
   HSo2 + HScys-L → 2 HSh + HS3sala  (cytosol)
   Genes: 1036.1

Genes: 51380.1, 2571.1, 2572.1, 2571.2, 1036.1, 6533.1